Bifidobacterium longum infantis ATCC 15697 (SysBioengLab/iLR578): Citric acid cycle
Organism: Bifidobacterium longum subsp. infantis
12 reactions and 5 genes.

1. Isocitrate Dehydrogenase (NADP), EC 1.1.1.42
   Isocitrate + NADP+ => 2-Oxoglutarate + CO2 + NADPH  (cytosol)
   Genes: Blon_1051

2. succinate dehyrdogenase, EC 1.3.99.1
   FADH2 + Ubiquinone-8 <=> FAD + Ubiquinol-8  (cytosol)

3. fumarate reductase, EC 1.3.99.1
   Fumarate + Menaquinol 8 => Menaquinone 8 + Succinate  (cytosol)

4. succinate dehydrogenase (irreversible) (menaquinone8)
   Menaquinone 8 + Succinate => Fumarate + Menaquinol 8  (cytosol)
   Genes: Blon_1701 and Blon_1702

5. fumarate reductase, EC 1.3.99.1
   2-Demethylmenaquinol 8 + Fumarate => 2-Demethylmenaquinone 8 + Succinate  (cytosol)

6. succinate dehydrogenase, EC 1.3.5.2
   FAD + Succinate <=> FADH2 + Fumarate  (cytosol)
   KEGG R00408

7. fumarate reductase, EC 1.3.99.1
   Fumarate + Ubiquinol-8 => Ubiquinone-8 + Succinate  (cytosol)

8. succinate dehydrogenase (irreversible), EC 1.3.5.2
   Ubiquinone-8 + Succinate => Fumarate + Ubiquinol-8  (cytosol)
   Genes: Blon_1701 and Blon_1702

9. Fumarase, EC 4.2.1.2
   Fumarate + H2O <=> (S)-malate(2-)  (cytosol)
   KEGG R01082

10. Malate Dehydrogenase, EC 1.1.1.299, 1.1.1.37
   (S)-malate(2-) + NAD+ <=> H+ + NADH + Oxaloacetate  (cytosol)
   KEGG R00342

11. phosphoenolpyruvate carboxykinase, EC 4.1.1.49
   ATP + Oxaloacetate => ADP + CO2 + Phosphoenolpyruvate  (cytosol)
   KEGG R00341

12. succinyl-CoA synthetase (ADP-forming), EC 6.2.1.5
   ATP + CoA + Succinate <=> ADP + phosphate + Succinyl-CoA  (cytosol)
   Genes: Blon_1161 and Blon_1162
   KEGG R00405

Genes: Blon_1051, Blon_1701, Blon_1702, Blon_1161, Blon_1162